Phosphatidylcholine Biosynthesis PC(16:1(9Z)/22:5(4Z,7Z,10Z,13Z,16Z)) (SMP0014356, PW015227)

Organism: Homo sapiens
Category: Metabolite Pathway / Metabolic

Steps
1. PS(16:1(9Z)/22:5(4Z,7Z,10Z,13Z,16Z)) => PE(16:1(9Z)/22:5(4Z,7Z,10Z,13Z,16Z)) + Carbon dioxide; enzyme: Phosphatidylserine decarboxylase proenzyme (PISD)
2. PE(16:1(9Z)/22:5(4Z,7Z,10Z,13Z,16Z)) + S-Adenosylmethionine => S-Adenosylhomocysteine + PE-NMe(16:1(9Z)/22:5(4Z,7Z,10Z,13Z,16Z)); enzyme: Phosphatidylethanolamine N-methyltransferase (PEMT)
3. PE-NMe(16:1(9Z)/22:5(4Z,7Z,10Z,13Z,16Z)) + S-Adenosylmethionine => S-Adenosylhomocysteine + PE-NMe2(16:1(9Z)/22:5(4Z,7Z,10Z,13Z,16Z)); enzyme: Phosphatidylethanolamine N-methyltransferase (PEMT); EC 2.1.1.71
4. PE-NMe2(16:1(9Z)/22:5(4Z,7Z,10Z,13Z,16Z)) + S-Adenosylmethionine => S-Adenosylhomocysteine + PC(16:1(9Z)/22:5(4Z,7Z,10Z,13Z,16Z)); enzyme: Phosphatidylethanolamine N-methyltransferase (PEMT); EC 2.1.1.71
5. Ethanolamine + Adenosine triphosphate => Adenosine diphosphate + Hydrogen Ion + O-Phosphoethanolamine; enzyme: Choline kinase alpha (CHKA); EC 2.7.1.82
6. Cytidine triphosphate + O-Phosphoethanolamine => CDP-Ethanolamine + Pyrophosphate; enzyme: Ethanolamine-phosphate cytidylyltransferase (PCYT2); EC 2.7.7.14
7. CDP-Ethanolamine + DG(16:1(9Z)/22:5(4Z,7Z,10Z,13Z,16Z)/0:0) => Cytidine monophosphate + PE(16:1(9Z)/22:5(4Z,7Z,10Z,13Z,16Z)); enzyme: Choline/ethanolaminephosphotransferase 1 (CEPT1)
8. Choline + Adenosine triphosphate => Adenosine diphosphate + Phosphorylcholine; enzyme: Choline kinase alpha (CHKA)
9. Cytidine triphosphate + Phosphorylcholine => CDP-Choline + Pyrophosphate; enzyme: Choline-phosphate cytidylyltransferase A (PCYT1A); EC 2.7.7.15
10. DG(16:1(9Z)/22:5(4Z,7Z,10Z,13Z,16Z)/0:0) + CDP-Choline => Cytidine monophosphate + Hydrogen Ion + PC(16:1(9Z)/22:5(4Z,7Z,10Z,13Z,16Z)); enzyme: Choline/ethanolaminephosphotransferase 1 (CEPT1)

Proteins
Phosphatidylethanolamine N-methyltransferase (PEMT, Q9UBM1); Phosphatidylserine decarboxylase proenzyme (PISD, Q9UG56); Ethanolamine-phosphate cytidylyltransferase (PCYT2, Q99447); Choline/ethanolaminephosphotransferase 1 (CEPT1, Q9Y6K0); Choline kinase alpha (CHKA, P35790); Choline-phosphate cytidylyltransferase A (PCYT1A, P49585)

Metabolites
Adenosine diphosphate; Adenosine triphosphate; CDP-Choline; CDP-Ethanolamine; Carbon dioxide; Choline; Cytidine monophosphate; Cytidine triphosphate; DG(16:1(9Z)/22:5(4Z,7Z,10Z,13Z,16Z)/0:0); Ethanolamine; Hydrogen Ion; O-Phosphoethanolamine; PC(16:1(9Z)/22:5(4Z,7Z,10Z,13Z,16Z)); PE(16:1(9Z)/22:5(4Z,7Z,10Z,13Z,16Z)); PE-NMe(16:1(9Z)/22:5(4Z,7Z,10Z,13Z,16Z)); PE-NMe2(16:1(9Z)/22:5(4Z,7Z,10Z,13Z,16Z)); PS(16:1(9Z)/22:5(4Z,7Z,10Z,13Z,16Z)); Phosphorylcholine; Pyrophosphate; S-Adenosylhomocysteine; S-Adenosylmethionine

Summary
Phosphatidylcholines (PC) are a class of phospholipids that incorporate a phosphocholine headgroup into a diacylglycerol backbone. They are the most abundant phospholipid in eukaryotic cell membranes and has both structural and signalling roles. In eukaryotes, there exist two phosphatidylcholine biosynthesis pathways: the Kennedy pathway and the methylation pathway. The Kennedy pathway begins with the direct phosphorylation of free choline into phosphocholine followed by conversion into CDP-choline and subsequently phosphatidylcholine. It is the major synthesis route in animals. The methylation pathway involves the 3 successive methylations of phosphatidylethanolamine to form phosphatidylcholine. The first reaction of the Kennedy pathway involves the cytosol-localized enzyme choline/ethanolamine kinase catalyzing the conversion of choline into phosphocholine. Second, choline-phosphate cytidylyltransferase, localized to the endoplasmic reticulum membrane, catalyzes the conversion of phosphocholine to CDP-choline. Last, choline/ethanolaminephosphotransferase catalyzes phosphatidylcholine biosynthesis from CDP-choline. It requires either magnesium or manganese ions as cofactors. A parallel Kennedy pathway forms phosphatidylethanolamine from ethanolamine - the only difference being a different enzyme, ethanolamine-phosphate cytidylyltransferase, catalyzing the second step. Phosphatidylethanolamine is also synthesized from phosphatidylserine in the mitochondrial membrane by phosphatidylserine decarboxylase. Phosphatidylethanolamine funnels into the methylation pathway in which phosphatidylethanolamine N-methyltransferase (PEMT) then catalyzes three sequential N-methylation steps to convert phosphatidylethanolamine to phosphatidylcholine. PEMT uses S-adenosyl-L-methionine as a methyl donor.

References
PMID 19915674, PMID 22791820, PMID 10893425, PMID 24387990, PMID 24387991, PMID 7918629, PMID 9083101, PMID 14702039